One subsystem of Path2Models BMID000000141351, a genome-scale metabolic model of Aspergillus niger (strain CBS 513.88 / FGSC A1513): 6 reactions and 3 genes.
The model assigns no subsystems; reactions are grouped by the KEGG pathway of their KEGG reaction, so a group may be only a fragment of its pathway. Arrows are two-way because the pipeline did not curate directions.

reaction | equation | compartment | EC | gene rule | PMID
1-methylxanthine:oxygen oxidoreductase | hydrogen peroxide + 1-methyluric acid ⇌ 1-methyl-7H-xanthine + H2O + dioxygen | intracellular | 1.17.3.2 | ANI_1_902184 | -
R07981 | 2 H2O + 1,3,7-trimethyluric acid + dioxygen ⇌ CO(2) + hydrogen peroxide + 3,6,8-Trimethylallantoin | intracellular | 1.7.3.3 | ANI_1_1150034 or ANI_1_826024 | -
3,7-dimethylxanthine:oxygen oxidoreductase | H2O + dioxygen + theobromine ⇌ hydrogen peroxide + 3,7-dimethyluric acid | intracellular | 1.17.3.2 | ANI_1_902184 | -
7-methylxanthine:oxygen oxidoreductase | H2O + dioxygen + 7-methylxanthine ⇌ hydrogen peroxide + 7-methylurate | intracellular | 1.17.3.2 | ANI_1_902184 | -
1,7-dimethylxanthine:oxygen oxidoreductase | H2O + dioxygen + 1,7-dimethylxanthine ⇌ hydrogen peroxide + 1,7-dimethyluric acid | intracellular | 1.17.3.2 | ANI_1_902184 | -
R07945 | 1,7-dimethylxanthine ⇌ 1,7-dimethyluric acid | intracellular | 1.14.14.1 | ANI_1_902184 | -

Subsystem: Caffeine metabolism